One subsystem of AGORA 1.03 Fusobacterium gonidiaformans 3-1-5R, a genome-scale metabolic model of Fusobacterium gonidiaformans 3-1-5R: 10 reactions and 4 genes.

1. 5aizc decarboxylase
   5-amino-1-(5-phospho-D-ribosyl)imidazole-4-carboxylate + H+ → 5-amino-1-(5-phospho-D-ribosyl)imidazole + CO2  (cytosol)
   Genes: 469605.3.peg.120

2. R06605 (unclear reaction, KEGG)
   5-Hydroxy-2-oxo-4-ureido-2,5-dihydro-1H-imidazole-5-carboxylate + H+ → (R)-Allantoin + CO2  (cytosol)

3. 2-oxo-4-hydroxy-4-carboxy-5-ureidoimidazoline decarboxylase
   5-Hydroxy-2-oxo-4-ureido-2,5-dihydro-1H-imidazole-5-carboxylate + H+ → Allantoin + CO2  (cytosol)

4. RE3352C
   5-Hydroxyisourate + H2O ⇌ Allantoin + CO2  (cytosol)

5. Purine-Nucleoside Phosphorylase (Deoxyadenosine), EC 2.4.2.1
   2-deoxyadenosine + phosphate ⇌ 2-Deoxy-D-ribose 1-phosphate + Adenine  (cytosol)
   Genes: 469605.3.peg.1710

6. Purine-Nucleoside Phosphorylase (Deoxyguanosine), EC 2.4.2.1, 2.4.2.4
   Deoxyguanosine + phosphate ⇌ 2-Deoxy-D-ribose 1-phosphate + Guanine  (cytosol)
   Genes: 469605.3.peg.1710

7. Purine-Nucleoside Phosphorylase (Deoxyinosine), EC 2.4.2.1, 2.4.2.4
   Deoxyinosine + phosphate ⇌ 2-Deoxy-D-ribose 1-phosphate + Hypoxanthine  (cytosol)
   Genes: 469605.3.peg.1710

8. Purine-Nucleoside Phosphorylase (Inosine), EC 2.4.2.1, 2.4.2.15
   Inosine + phosphate ⇌ Hypoxanthine + alpha-D-Ribose 1-phosphate  (cytosol)
   Genes: 469605.3.peg.1710

9. Purine-Nucleoside Phosphorylase (Guanosine), EC 2.4.2.1, 2.4.2.15
   Guanosine + phosphate ⇌ Guanine + alpha-D-Ribose 1-phosphate  (cytosol)
   Genes: 469605.3.peg.1710

10. Xanthine phosphoribosyltransferase, reversible
   Diphosphate + Xanthosine 5-phosphate ⇌ 5-Phospho-alpha-D-ribose 1-diphosphate + Xanthine  (cytosol)
   Genes: 469605.3.peg.1236 or 469605.3.peg.371

Subsystem: Purine catabolism